# Fatty acid metabolism - Paenibacillus hexagrammi
KEGG pathway phex01212
Organism: Paenibacillus hexagrammi (Prokaryotes > Bacteria > Bacilli > Paenibacillus)
Genes are placed on KEGG's reference pathway by orthology. The organism may not use every step.
Only part of this genome's gene assignments is listed here.
Class: Pathway map

[Fatty acid biosynthesis, initiation (module M00082, partly present)]
Step 1: Acetyl-CoA => Malonyl-CoA. ATP + Acetyl-CoA + HCO3- <=> ADP + Orthophosphate + Malonyl-CoA (R00742, EC 6.4.1.2). Catalysed by acetyl-CoA carboxylase carboxyl transferase subunit alpha: L0M14_06080; acetyl-CoA carboxylase carboxyl transferase subunit beta: accD (L0M14_06075).
Step 2: Malonyl-CoA => Malonyl-[acyl-carrier protein]. Malonyl-CoA + Acyl-carrier protein <=> CoA + Malonyl-[acyl-carrier protein] (R01626, EC 2.3.1.39). Catalysed by [acyl-carrier-protein] S-malonyltransferase: fabD (L0M14_09490).
Step 3: From the substrate of step 1: Acetyl-CoA => Acetyl-[acyl-carrier protein]. Reaction R01624.
Step 4: Acetyl-[acyl-carrier protein] + Malonyl-[acyl-carrier protein] => Acetoacetyl-[acp]. Acetyl-[acyl-carrier protein] + Malonyl-[acyl-carrier protein] <=> Acetoacetyl-[acp] + CO2 + Acyl-carrier protein (R04355, EC 2.3.1.179). Catalysed by 3-oxoacyl-[acyl-carrier-protein] synthase II: fabF (L0M14_09505), fabF (L0M14_17250).
  Alternative to steps 3-4: Acetyl-CoA + Malonyl-[acyl-carrier protein] => Acetoacetyl-[acp]. Acetyl-CoA + Malonyl-[acyl-carrier protein] <=> Acetoacetyl-[acp] + CoA + CO2 (R10707, EC 2.3.1.180). Catalysed by 3-oxoacyl-[acyl-carrier-protein] synthase III: L0M14_07465, L0M14_09485, L0M14_20385.

[Further reactions]
  Acetoacetyl-[acp] => (3R)-3-Hydroxybutanoyl-[acyl-carrier protein]. (3R)-3-Hydroxybutanoyl-[acyl-carrier protein] + NADP+ <=> Acetoacetyl-[acp] + NADPH + H+ (R04533, EC 1.1.1.100). Catalysed by 3-oxoacyl-[acyl-carrier protein] reductase: fabG (L0M14_09495), fabG (L0M14_10005), L0M14_21555, L0M14_25790.
  (3R)-3-Hydroxybutanoyl-[acyl-carrier protein] => But-2-enoyl-[acyl-carrier protein]. (3R)-3-Hydroxybutanoyl-[acyl-carrier protein] <=> But-2-enoyl-[acyl-carrier protein] + H2O (R04428, EC 4.2.1.59). Catalysed by 3-hydroxyacyl-[acyl-carrier-protein] dehydratase: fabZ (L0M14_27610).
  Butyryl-[acp] + Malonyl-[acyl-carrier protein] => 3-Oxohexanoyl-[acp]. Butyryl-[acp] + Malonyl-[acyl-carrier protein] <=> 3-Oxohexanoyl-[acp] + CO2 + Acyl-carrier protein (R04952, EC 2.3.1.179). Catalysed by 3-oxoacyl-[acyl-carrier-protein] synthase II: fabF.
  3-Oxohexanoyl-[acp] => (3R)-3-Hydroxyhexanoyl-[acyl-carrier protein]. (3R)-3-Hydroxyhexanoyl-[acyl-carrier protein] + NADP+ <=> 3-Oxohexanoyl-[acp] + NADPH + H+ (R04953, EC 1.1.1.100). Catalysed by 3-oxoacyl-[acyl-carrier protein] reductase: fabG, L0M14_21555, L0M14_25790.
  (3R)-3-Hydroxyhexanoyl-[acyl-carrier protein] => trans-Hex-2-enoyl-[acp]. (3R)-3-Hydroxyhexanoyl-[acyl-carrier protein] <=> trans-Hex-2-enoyl-[acp] + H2O (R04954, EC 4.2.1.59). Catalysed by 3-hydroxyacyl-[acyl-carrier-protein] dehydratase: fabZ.
  Hexanoyl-[acp] + Malonyl-[acyl-carrier protein] => 3-Oxooctanoyl-[acp]. Hexanoyl-[acp] + Malonyl-[acyl-carrier protein] <=> 3-Oxooctanoyl-[acp] + CO2 + Acyl-carrier protein (R04957, EC 2.3.1.179). Catalysed by 3-oxoacyl-[acyl-carrier-protein] synthase II: fabF.
  3-Oxooctanoyl-[acp] => (3R)-3-Hydroxyoctanoyl-[acyl-carrier protein]. (3R)-3-Hydroxyoctanoyl-[acyl-carrier protein] + NADP+ <=> 3-Oxooctanoyl-[acp] + NADPH + H+ (R04536, EC 1.1.1.100). Catalysed by 3-oxoacyl-[acyl-carrier protein] reductase: fabG, L0M14_21555, L0M14_25790.
  (3R)-3-Hydroxyoctanoyl-[acyl-carrier protein] => trans-Oct-2-enoyl-[acp]. (3R)-3-Hydroxyoctanoyl-[acyl-carrier protein] <=> trans-Oct-2-enoyl-[acp] + H2O (R04537, EC 4.2.1.59). Catalysed by 3-hydroxyacyl-[acyl-carrier-protein] dehydratase: fabZ.
  Octanoyl-[acp] + Malonyl-[acyl-carrier protein] => 3-Oxodecanoyl-[acp]. Octanoyl-[acp] + Malonyl-[acyl-carrier protein] <=> 3-Oxodecanoyl-[acp] + CO2 + Acyl-carrier protein (R04960, EC 2.3.1.179). Catalysed by 3-oxoacyl-[acyl-carrier-protein] synthase II: fabF.
  3-Oxodecanoyl-[acp] => (3R)-3-Hydroxydecanoyl-[acyl-carrier protein]. (3R)-3-Hydroxydecanoyl-[acyl-carrier protein] + NADP+ <=> 3-Oxodecanoyl-[acp] + NADPH (R04534, EC 1.1.1.100). Catalysed by 3-oxoacyl-[acyl-carrier protein] reductase: fabG, L0M14_21555, L0M14_25790.
  (3R)-3-Hydroxydecanoyl-[acyl-carrier protein] => trans-Dec-2-enoyl-[acp]. (3R)-3-Hydroxydecanoyl-[acyl-carrier protein] <=> trans-Dec-2-enoyl-[acp] + H2O (R04535, EC 4.2.1.59). Catalysed by 3-hydroxyacyl-[acyl-carrier-protein] dehydratase: fabZ.
  Decanoyl-[acp] + Malonyl-[acyl-carrier protein] => 3-Oxododecanoyl-[acp]. Decanoyl-[acp] + Malonyl-[acyl-carrier protein] <=> 3-Oxododecanoyl-[acp] + CO2 + Acyl-carrier protein (R04963, EC 2.3.1.179). Catalysed by 3-oxoacyl-[acyl-carrier-protein] synthase II: fabF.
  3-Oxododecanoyl-[acp] => (3R)-3-Hydroxydodecanoyl-[acyl-carrier protein]. (3R)-3-Hydroxydodecanoyl-[acyl-carrier protein] + NADP+ <=> 3-Oxododecanoyl-[acp] + NADPH + H+ (R04964, EC 1.1.1.100). Catalysed by 3-oxoacyl-[acyl-carrier protein] reductase: fabG, L0M14_21555, L0M14_25790.
  (3R)-3-Hydroxydodecanoyl-[acyl-carrier protein] => trans-Dodec-2-enoyl-[acp]. (3R)-3-Hydroxydodecanoyl-[acyl-carrier protein] <=> trans-Dodec-2-enoyl-[acp] + H2O (R04965, EC 4.2.1.59). Catalysed by 3-hydroxyacyl-[acyl-carrier-protein] dehydratase: fabZ.
  Dodecanoyl-[acyl-carrier protein] + Malonyl-[acyl-carrier protein] => 3-Oxotetradecanoyl-[acp]. Dodecanoyl-[acyl-carrier protein] + Malonyl-[acyl-carrier protein] <=> 3-Oxotetradecanoyl-[acp] + CO2 + Acyl-carrier protein (R04726, EC 2.3.1.179). Catalysed by 3-oxoacyl-[acyl-carrier-protein] synthase II: fabF.
  3-Oxotetradecanoyl-[acp] => (3R)-3-Hydroxytetradecanoyl-[acyl-carrier protein]. (3R)-3-Hydroxytetradecanoyl-[acyl-carrier protein] + NADP+ <=> 3-Oxotetradecanoyl-[acp] + NADPH + H+ (R04566, EC 1.1.1.100). Catalysed by 3-oxoacyl-[acyl-carrier protein] reductase: fabG, L0M14_21555, L0M14_25790.
  (3R)-3-Hydroxytetradecanoyl-[acyl-carrier protein] => trans-Tetradec-2-enoyl-[acp]. (3R)-3-Hydroxytetradecanoyl-[acyl-carrier protein] <=> trans-Tetradec-2-enoyl-[acp] + H2O (R04568, EC 4.2.1.59). Catalysed by 3-hydroxyacyl-[acyl-carrier-protein] dehydratase: fabZ.
  Tetradecanoyl-[acp] + Malonyl-[acyl-carrier protein] => 3-Oxohexadecanoyl-[acp]. Tetradecanoyl-[acp] + Malonyl-[acyl-carrier protein] <=> 3-Oxohexadecanoyl-[acp] + CO2 + Acyl-carrier protein (R04968, EC 2.3.1.179). Catalysed by 3-oxoacyl-[acyl-carrier-protein] synthase II: fabF.
  3-Oxohexadecanoyl-[acp] => (3R)-3-Hydroxypalmitoyl-[acyl-carrier protein]. (3R)-3-Hydroxypalmitoyl-[acyl-carrier protein] + NADP+ <=> 3-Oxohexadecanoyl-[acp] + NADPH + H+ (R04543, EC 1.1.1.100). Catalysed by 3-oxoacyl-[acyl-carrier protein] reductase: fabG, L0M14_21555, L0M14_25790.
  (3R)-3-Hydroxypalmitoyl-[acyl-carrier protein] => trans-Hexadec-2-enoyl-[acp]. (3R)-3-Hydroxypalmitoyl-[acyl-carrier protein] <=> trans-Hexadec-2-enoyl-[acp] + H2O (R04544, EC 4.2.1.59). Catalysed by 3-hydroxyacyl-[acyl-carrier-protein] dehydratase: fabZ.
  Hexadecanoic acid => Palmitoyl-CoA. ATP + Hexadecanoic acid + CoA <=> AMP + Palmitoyl-CoA + Diphosphate (R01280, EC 6.2.1.3). Catalysed by long-chain-fatty-acid---CoA ligase: L0M14_04740, L0M14_13040.
  Hexadecanoyl-[acp] => 3-Oxostearoyl-[acp]. Hexadecanoyl-[acp] + Malonyl-[acyl-carrier protein] <=> 3-Oxostearoyl-[acp] + Acyl-carrier protein + CO2 (R07762, EC 2.3.1.179). Catalysed by 3-oxoacyl-[acyl-carrier-protein] synthase II: fabF.
  3-Oxostearoyl-[acp] => (3R)-3-Hydroxyoctadecanoyl-[acyl-carrier protein]. 3-Oxostearoyl-[acp] + NADPH + H+ <=> (3R)-3-Hydroxyoctadecanoyl-[acyl-carrier protein] + NADP+ (R07763, EC 1.1.1.100). Catalysed by 3-oxoacyl-[acyl-carrier protein] reductase: fabG, L0M14_21555, L0M14_25790.
  (3R)-3-Hydroxyoctadecanoyl-[acyl-carrier protein] => (2E)-Octadecenoyl-[acp]. (3R)-3-Hydroxyoctadecanoyl-[acyl-carrier protein] <=> (2E)-Octadecenoyl-[acp] + H2O (R07764, EC 2.3.1.-, 4.2.1.-). Catalysed by 3-hydroxyacyl-[acyl-carrier-protein] dehydratase: fabZ.

[Modules complete in this genome]
  beta-Oxidation, acyl-CoA synthesis (M00086)
